Microbial metabolism in diverse environments - Flavisolibacter tropicus (part 2 of 2)
KEGG pathway fla01120
Organism: Flavisolibacter tropicus (Prokaryotes > Bacteria > Bacteroidota > Flavisolibacter)
Genes are placed on KEGG's reference pathway by orthology. The organism may not use every step.

## Further reactions
* Nitric oxide <=> Nitrous oxide. 2 Nitric oxide + 2 Ferrocytochrome c + 2 H+ <=> Nitrous oxide + 2 Ferricytochrome c + H2O (R00294, EC 1.7.2.5). Catalysed by nitric oxide reductase subunit C: SY85_10490.
* Nitrous oxide <=> Nitrogen. Nitrogen + 2 Ferricytochrome c + H2O <=> Nitrous oxide + 2 Ferrocytochrome c + 2 H+ (R02804, EC 1.7.2.4). Catalysed by nitrous-oxide reductase: SY85_10520.
* Acetaldehyde <=> Acetate. Acetaldehyde + NAD+ + H2O <=> Acetate + NADH + H+ (R00710, EC 1.2.1.3). Catalysed by aldehyde dehydrogenase (NAD+): SY85_18635.
* Glycolate <=> Glyoxylate. Glycolate + NAD+ <=> Glyoxylate + NADH + H+ (R00717, EC 1.1.1.29). Catalysed by glycerate dehydrogenase: SY85_11625.
* Succinate + 2-Hydroxy-2,4-pentadienoate <=> 2-Hydroxy-6-oxonona-2,4-diene-1,9-dioate. 2-Hydroxy-2,4-pentadienoate + Succinate <=> 2-Hydroxy-6-oxonona-2,4-diene-1,9-dioate + H2O (R02603, EC 3.7.1.14). Catalysed by 2-hydroxy-6-oxonona-2,4-dienedioate hydrolase: SY85_15190.
* Pyruvate <=> Phosphoenolpyruvate. ATP + Pyruvate <=> ADP + Phosphoenolpyruvate (R00200, EC 2.7.1.40). Catalysed by pyruvate kinase: SY85_03305.
* Pyruvate <=> Acetyl-CoA. Pyruvate + CoA + NAD+ <=> Acetyl-CoA + CO2 + NADH + H+ (R00209, EC 1.2.1.104). Catalysed by pyruvate dehydrogenase E1 component subunit alpha: SY85_02850; pyruvate dehydrogenase E1 component subunit beta: SY85_02335; dihydrolipoyl dehydrogenase: SY85_04705; pyruvate dehydrogenase E2 component (dihydrolipoyllysine-residue acetyltransferase): SY85_08700.
* Pyruvate + Succinate semialdehyde <=> 2,4-Dihydroxyhept-2-enedioate. Succinate semialdehyde + Pyruvate <=> 2,4-Dihydroxyhept-2-enedioate (R01647, EC 4.1.2.52). Catalysed by 4-hydroxy-2-oxoheptanedioate aldolase: SY85_11675.
* Succinate semialdehyde <=> Succinate. Succinate semialdehyde + NAD+ + H2O <=> Succinate + NADH + H+ (R00713, EC 1.2.1.16). Catalysed by succinate-semialdehyde dehydrogenase / glutarate-semialdehyde dehydrogenase: gabD.
* Succinate semialdehyde <=> Succinate. Succinate semialdehyde + NADP+ + H2O <=> Succinate + NADPH + H+ (R00714, EC 1.2.1.16, 1.2.1.79). Catalysed by succinate-semialdehyde dehydrogenase / glutarate-semialdehyde dehydrogenase: gabD.
* (S)-3-Hydroxybutanoyl-CoA <=> Acetoacetyl-CoA. (S)-3-Hydroxybutanoyl-CoA + NADP+ <=> Acetoacetyl-CoA + NADPH + H+ (R01976, EC 1.1.1.157). Catalysed by 3-hydroxybutyryl-CoA dehydrogenase: SY85_05930, SY85_17355.
* L-Glutamate <=> 2-Oxoglutarate. L-Glutamate + NAD+ + H2O <=> 2-Oxoglutarate + Ammonia + NADH + H+ (R00243, EC 1.4.1.3). Catalysed by glutamate dehydrogenase (NAD(P)+): SY85_06870.
* 2-Oxoglutarate <=> Succinyl-CoA. 2-Oxoglutarate + CoA + NAD+ <=> Succinyl-CoA + CO2 + NADH + H+ (R08549, EC 1.2.1.105). Catalysed by 2-oxoglutarate dehydrogenase E1 component: SY85_07225; dihydrolipoyl dehydrogenase: SY85_04705; 2-oxoglutarate dehydrogenase E2 component (dihydrolipoamide succinyltransferase): SY85_04775, SY85_07220.
* L-Glutamate <=> L-Glutamyl-tRNA(Glu). tRNA(Glu) + L-Glutamate + ATP <=> L-Glutamyl-tRNA(Glu) + Diphosphate + AMP (R05578, EC 6.1.1.17). Catalysed by glutamyl-tRNA synthetase: SY85_11855.
* L-Glutamyl-tRNA(Glu) <=> (S)-4-Amino-5-oxopentanoate. L-Glutamyl-tRNA(Glu) + NADPH + H+ <=> (S)-4-Amino-5-oxopentanoate + tRNA(Glu) + NADP+ (R04109, EC 1.2.1.70). Catalysed by glutamyl-tRNA reductase: SY85_12070.
* (S)-4-Amino-5-oxopentanoate <=> 5-Aminolevulinate. 5-Aminolevulinate <=> (S)-4-Amino-5-oxopentanoate (R02272, EC 5.4.3.8). Catalysed by glutamate-1-semialdehyde 2,1-aminomutase: SY85_12110.
* 5-Aminolevulinate <=> Porphobilinogen. 2 5-Aminolevulinate <=> Porphobilinogen + 2 H2O (R00036, EC 4.2.1.24). Catalysed by porphobilinogen synthase: SY85_12100.
* Porphobilinogen <=> Hydroxymethylbilane. 4 Porphobilinogen + H2O <=> Hydroxymethylbilane + 4 Ammonia (R00084, EC 2.5.1.61). Catalysed by hydroxymethylbilane synthase: SY85_12075.
* Hydroxymethylbilane <=> Uroporphyrinogen III. Hydroxymethylbilane <=> Uroporphyrinogen III + H2O (R03165, EC 4.2.1.75). Catalysed by uroporphyrinogen-III synthase: SY85_12080, SY85_20410.
* 3-Phospho-D-glycerate <=> 3-Phosphonooxypyruvate. 3-Phospho-D-glycerate + NAD+ <=> 3-Phosphonooxypyruvate + NADH + H+ (R01513, EC 1.1.1.95). Catalysed by D-3-phosphoglycerate dehydrogenase / 2-oxoglutarate reductase: SY85_02565, SY85_19125, SY85_21360.
* D-Glyceraldehyde 3-phosphate <=> 3-Phospho-D-glycerate. D-Glyceraldehyde 3-phosphate + NADP+ + H2O <=> 3-Phospho-D-glycerate + NADPH + H+ (R01058, EC 1.2.1.9). Catalysed by glyceraldehyde-3-phosphate dehydrogenase (NADP+): SY85_03545.
* D-Ribose 5-phosphate <=> 5-Phospho-alpha-D-ribose 1-diphosphate. ATP + D-Ribose 5-phosphate <=> AMP + 5-Phospho-alpha-D-ribose 1-diphosphate (R01049, EC 2.7.6.1). Catalysed by ribose-phosphate pyrophosphokinase: SY85_21285.
* L-Serine <=> O-Acetyl-L-serine. L-Serine + Acetyl-CoA <=> O-Acetyl-L-serine + CoA (R00586, EC 2.3.1.30). Catalysed by serine O-acetyltransferase: SY85_21965.
* Hydrogen sulfide + O-Acetyl-L-serine <=> Acetate + L-Cysteine. O-Acetyl-L-serine + Hydrogen sulfide <=> L-Cysteine + Acetate (R00897, EC 2.5.1.47). Catalysed by cysteine synthase: SY85_17135, SY85_21960.
* L-Serine <=> 5,10-Methylenetetrahydromethanopterin. L-Serine + 5,6,7,8-Tetrahydromethanopterin <=> 5,10-Methylenetetrahydromethanopterin + Glycine + H2O (R09099, EC 2.1.2.1). Catalysed by glycine hydroxymethyltransferase: glyA.
* 2-Phospho-D-glycerate <=> 3-Phospho-D-glycerate (R01518, EC 5.4.2.12). Catalysed by 2,3-bisphosphoglycerate-independent phosphoglycerate mutase: SY85_20465.
* alpha-D-Glucose 6-phosphate <=> beta-D-Fructose 6-phosphate (R02740, EC 5.3.1.9). Catalysed by glucose-6-phosphate isomerase: pgi.
* Homogentisate <=> 4-Maleylacetoacetate. Homogentisate + Oxygen <=> 4-Maleylacetoacetate (R02519, EC 1.13.11.5). Catalysed by homogentisate 1,2-dioxygenase: SY85_07010.
* 4-Hydroxybenzoate <=> Phenol. 4-Hydroxybenzoate <=> Phenol + CO2 (R01238, EC 4.1.1.61). Catalysed by flavin prenyltransferase: SY85_06750.
* 2,3-Dihydroxytoluene <=> 2-Hydroxy-6-keto-2,4-heptadienoate. 2,3-Dihydroxytoluene + Oxygen <=> 2-Hydroxy-6-keto-2,4-heptadienoate (R04089, EC 1.13.11.2). Catalysed by catechol 2,3-dioxygenase: SY85_03885.
* S-(Hydroxymethyl)glutathione <=> S-Formylglutathione. S-(Hydroxymethyl)glutathione + NAD+ <=> S-Formylglutathione + NADH + H+ (R06983, EC 1.1.1.284). Catalysed by S-(hydroxymethyl)glutathione dehydrogenase / alcohol dehydrogenase: SY85_15740.
* D-Gluconic acid <=> 6-Phospho-D-gluconate. ATP + D-Gluconic acid <=> ADP + 6-Phospho-D-gluconate (R01737, EC 2.7.1.12). Catalysed by gluconokinase: SY85_03110.
* 2-Dehydro-3-deoxy-D-gluconate <=> (4S)-4,6-Dihydroxy-2,5-dioxohexanoate. 2-Dehydro-3-deoxy-D-gluconate + NAD+ <=> (4S)-4,6-Dihydroxy-2,5-dioxohexanoate + NADH + H+ (R01542, EC 1.1.1.127). Catalysed by 2-dehydro-3-deoxy-D-gluconate 5-dehydrogenase: SY85_03645.
* L-Aspartate 4-semialdehyde <=> (2S,4S)-4-Hydroxy-2,3,4,5-tetrahydrodipicolinate. L-Aspartate 4-semialdehyde + Pyruvate <=> (2S,4S)-4-Hydroxy-2,3,4,5-tetrahydrodipicolinate + H2O (R10147, EC 4.3.3.7). Catalysed by 4-hydroxy-tetrahydrodipicolinate synthase: SY85_11650, SY85_22575.
* 3-Hydroxypimeloyl-CoA <=> 3-Oxopimeloyl-CoA. 3-Hydroxypimeloyl-CoA + NAD+ <=> 3-Oxopimeloyl-CoA + NADH + H+ (R05305, EC 1.1.1.35). Catalysed by 3-hydroxyacyl-CoA dehydrogenase: SY85_08515.
* 3-Oxopimeloyl-CoA <=> Glutaryl-CoA. 3-Oxopimeloyl-CoA + CoA <=> Glutaryl-CoA + Acetyl-CoA (R05586, EC 2.3.1.16). Catalysed by acetyl-CoA acyltransferase: SY85_21160.
* Ammonia <=> L-Glutamine. ATP + L-Glutamate + Ammonia <=> ADP + Orthophosphate + L-Glutamine (R00253, EC 6.3.1.2). Catalysed by glutamine synthetase: SY85_06325.
* 3'-Phosphoadenylyl sulfate <=> Adenylyl sulfate. 3'-Phosphoadenylyl sulfate + H2O <=> Adenylyl sulfate + Orthophosphate (R00508, EC 3.1.3.7). Catalysed by bifunctional oligoribonuclease and PAP phosphatase NrnA: SY85_01385.
* O-Succinyl-L-homoserine + Hydrogen sulfide <=> L-Homocysteine + Succinate (R01288, EC 2.5.1.-). Catalysed by O-succinylhomoserine sulfhydrylase: SY85_19830.
* Thiosulfate <=> Sulfite. Thiosulfate + Cyanide ion <=> Sulfite + Thiocyanate (R01931, EC 2.8.1.1). Catalysed by thiosulfate/3-mercaptopyruvate sulfurtransferase: SY85_22205; thiosulfate sulfurtransferase: SY85_04855.
* UDP-glucose <=> UDP-glucuronate. UDP-glucose + H2O + 2 NAD+ <=> UDP-glucuronate + 2 NADH + 2 H+ (R00286, EC 1.1.1.22). Catalysed by UDPglucose 6-dehydrogenase: SY85_20085.
* (R)-Lactate <=> Pyruvate. (R)-Lactate + NAD+ <=> Pyruvate + NADH + H+ (R00704, EC 1.1.1.28). Catalysed by D-lactate dehydrogenase: SY85_02700, SY85_24505.
* Ethanol <=> Acetaldehyde. Ethanol + NADP+ <=> Acetaldehyde + NADPH + H+ (R00746, EC 1.1.1.2). Catalysed by alcohol dehydrogenase (NADP+): SY85_05855, SY85_05870, SY85_19575.
* Ethanol <=> Acetaldehyde. Ethanol + NAD+ <=> Acetaldehyde + NADH + H+ (R00754, EC 1.1.1.1). Catalysed by S-(hydroxymethyl)glutathione dehydrogenase / alcohol dehydrogenase: SY85_15740.
* D-Fructose 1-phosphate <=> Glycerone phosphate. D-Fructose 1-phosphate <=> Glycerone phosphate + D-Glyceraldehyde (R02568, EC 4.1.2.13). Catalysed by fructose-bisphosphate aldolase, class II: SY85_04455; fructose-bisphosphate aldolase, class I: SY85_04460.
* alpha-D-Glucose <=> beta-D-Glucose (R01602, EC 5.1.3.3). Catalysed by aldose 1-epimerase: SY85_02880.
* D-Glucono-1,5-lactone <=> D-Gluconic acid. D-Glucono-1,5-lactone + H2O <=> D-Gluconic acid (R01519, EC 3.1.1.17). Catalysed by gluconolactonase: SY85_09215.
* beta-D-Glucose <=> beta-D-Glucose 6-phosphate. ATP + beta-D-Glucose <=> ADP + beta-D-Glucose 6-phosphate (R01600, EC 2.7.1.2). Catalysed by glucokinase: SY85_04950; glucokinase: SY85_02435.
* alpha-D-Glucose <=> alpha-D-Glucose 6-phosphate. ATP + alpha-D-Glucose <=> ADP + alpha-D-Glucose 6-phosphate (R01786, EC 2.7.1.2). Catalysed by glucokinase: SY85_04950; glucokinase: SY85_02435.
* D-Glucose 1-phosphate <=> alpha-D-Glucose 6-phosphate (R00959, EC 5.4.2.2). Catalysed by phosphoglucomutase: SY85_01615.
* Benzoyl phosphate <=> Benzoate. Benzoyl phosphate + H2O <=> Benzoate + Orthophosphate (R01421, EC 3.6.1.7). Catalysed by acylphosphatase: SY85_21745.
* D-Glucuronate <=> D-Fructuronate (R01482, EC 5.3.1.12). Catalysed by glucuronate isomerase: SY85_03550.
* Pyridoxamine <=> Pyridoxal. Pyridoxamine + H2O + Oxygen <=> Pyridoxal + Ammonia + Hydrogen peroxide (R01710, EC 1.4.3.5). Catalysed by pyridoxamine 5'-phosphate oxidase: SY85_13285.
* Pyridoxine <=> Pyridoxal. Pyridoxine + Oxygen <=> Pyridoxal + Hydrogen peroxide (R01711, EC 1.4.3.5). Catalysed by pyridoxamine 5'-phosphate oxidase: SY85_13285.
* L-Homoserine <=> O-Phospho-L-homoserine. ATP + L-Homoserine <=> ADP + O-Phospho-L-homoserine (R01771, EC 2.7.1.39). Catalysed by homoserine kinase: SY85_02075.
* O-Phospho-L-homoserine <=> L-Threonine. O-Phospho-L-homoserine + H2O <=> L-Threonine + Orthophosphate (R01466, EC 4.2.3.1). Catalysed by threonine synthase: SY85_02070, SY85_21130.
* L-Threonine <=> Glycine. L-Threonine <=> Glycine + Acetaldehyde (R00751, EC 4.1.2.48). Catalysed by threonine aldolase: SY85_02050.
* L-Homoserine <=> L-Aspartate 4-semialdehyde. L-Homoserine + NAD+ <=> L-Aspartate 4-semialdehyde + NADH + H+ (R01773, EC 1.1.1.3). Catalysed by homoserine dehydrogenase: SY85_19800; bifunctional aspartokinase / homoserine dehydrogenase 1: SY85_02080.
* L-Homoserine <=> L-Aspartate 4-semialdehyde. L-Homoserine + NADP+ <=> L-Aspartate 4-semialdehyde + NADPH + H+ (R01775, EC 1.1.1.3). Catalysed by homoserine dehydrogenase: SY85_19800; bifunctional aspartokinase / homoserine dehydrogenase 1: SY85_02080.
* L-Homoserine <=> O-Succinyl-L-homoserine. Succinyl-CoA + L-Homoserine <=> CoA + O-Succinyl-L-homoserine (R01777, EC 2.3.1.46). Catalysed by homoserine O-acetyltransferase/O-succinyltransferase: SY85_02095.
* Pectin <=> Pectate. Pectin + n H2O <=> n Methanol + Pectate (R02362, EC 3.1.1.11). Catalysed by pectinesterase: SY85_03610.
* 2-Dehydro-3-deoxy-L-rhamnonate <=> 2,4-Diketo-3-deoxy-L-fuconate. 2-Dehydro-3-deoxy-L-rhamnonate + NAD+ <=> 2,4-Diketo-3-deoxy-L-fuconate + NADH + H+ (R11339, EC 1.1.1.401). Catalysed by 2-dehydro-3-deoxy-L-rhamnonate dehydrogenase (NAD+): SY85_11795.
* epsilon-Caprolactone <=> 6-Hydroxyhexanoic acid. epsilon-Caprolactone + H2O <=> 6-Hydroxyhexanoic acid (R03751, EC 3.1.1.17). Catalysed by gluconolactonase: SY85_09215.
* LL-2,6-Diaminoheptanedioate <=> meso-2,6-Diaminoheptanedioate (R02735, EC 5.1.1.7). Catalysed by diaminopimelate epimerase: SY85_05565.
* meso-2,6-Diaminoheptanedioate <=> L-Lysine. meso-2,6-Diaminoheptanedioate <=> L-Lysine + CO2 (R00451, EC 4.1.1.20). Catalysed by diaminopimelate decarboxylase: SY85_07395.
* D-Allose 6-phosphate <=> D-Allulose 6-phosphate (R09030, EC 5.3.1.6). Catalysed by ribose 5-phosphate isomerase B: SY85_12350, SY85_14510.
* 3-Hydroxy-3-(4-methylpent-3-en-1-yl)glutaryl-CoA <=> 7-Methyl-3-oxo-6-octenoyl-CoA. 3-Hydroxy-3-(4-methylpent-3-en-1-yl)glutaryl-CoA <=> 7-Methyl-3-oxo-6-octenoyl-CoA + Acetate (R08090, EC 4.1.3.4). Catalysed by hydroxymethylglutaryl-CoA lyase: SY85_01820.
* 7-Methyl-3-oxo-6-octenoyl-CoA <=> 5-Methylhex-4-enoyl-CoA + Acetyl-CoA. 7-Methyl-3-oxo-6-octenoyl-CoA + CoA <=> 5-Methylhex-4-enoyl-CoA + Acetyl-CoA (R08091, EC 2.3.1.16). Catalysed by acetyl-CoA acyltransferase: SY85_21160.
* 5-Methyl-3-oxo-4-hexenoyl-CoA <=> 3-Methylcrotonyl-CoA. 5-Methyl-3-oxo-4-hexenoyl-CoA + CoA <=> 3-Methylcrotonyl-CoA + Acetyl-CoA (R08095, EC 2.3.1.16). Catalysed by acetyl-CoA acyltransferase: SY85_21160.
* O-Phospho-L-serine <=> 3-Phosphonooxypyruvate. O-Phospho-L-serine + 2-Oxoglutarate <=> 3-Phosphonooxypyruvate + L-Glutamate (R04173, EC 2.6.1.52). Catalysed by phosphoserine aminotransferase: SY85_18455.
* 2,3,4,5-Tetrahydrodipicolinate <=> (2S,4S)-4-Hydroxy-2,3,4,5-tetrahydrodipicolinate. 2,3,4,5-Tetrahydrodipicolinate + NAD+ + H2O <=> (2S,4S)-4-Hydroxy-2,3,4,5-tetrahydrodipicolinate + NADH + H+ (R04198, EC 1.17.1.8). Catalysed by 4-hydroxy-tetrahydrodipicolinate reductase: SY85_05520.
* 2,3,4,5-Tetrahydrodipicolinate <=> (2S,4S)-4-Hydroxy-2,3,4,5-tetrahydrodipicolinate. 2,3,4,5-Tetrahydrodipicolinate + NADP+ + H2O <=> (2S,4S)-4-Hydroxy-2,3,4,5-tetrahydrodipicolinate + NADPH + H+ (R04199, EC 1.17.1.8). Catalysed by 4-hydroxy-tetrahydrodipicolinate reductase: SY85_05520.
* 2,3,4,5-Tetrahydrodipicolinate <=> N-Succinyl-2-L-amino-6-oxoheptanedioate. Succinyl-CoA + 2,3,4,5-Tetrahydrodipicolinate + H2O <=> CoA + N-Succinyl-2-L-amino-6-oxoheptanedioate (R04365, EC 2.3.1.117). Catalysed by 2,3,4,5-tetrahydropyridine-2,6-dicarboxylate N-succinyltransferase: SY85_24000.
* N-Succinyl-LL-2,6-diaminoheptanedioate <=> N-Succinyl-2-L-amino-6-oxoheptanedioate. N-Succinyl-LL-2,6-diaminoheptanedioate + 2-Oxoglutarate <=> N-Succinyl-2-L-amino-6-oxoheptanedioate + L-Glutamate (R04475, EC 2.6.1.17). Catalysed by acetylornithine/N-succinyldiaminopimelate aminotransferase: SY85_07045.
* 3-Sulfocatechol <=> 2-Hydroxymuconate. 3-Sulfocatechol + Oxygen + H2O <=> 2-Hydroxymuconate + Sulfite (R07795, EC 1.13.11.2). Catalysed by catechol 2,3-dioxygenase: SY85_03885.
* Chloroacetaldehyde <=> Chloroacetic acid. Chloroacetaldehyde + NAD+ + H2O <=> Chloroacetic acid + NADH + H+ (R05286, EC 1.2.1.3). Catalysed by aldehyde dehydrogenase (NAD+): SY85_18635.
* trans-3-Chloro-2-propene-1-ol <=> trans-3-Chloroallyl aldehyde. trans-3-Chloro-2-propene-1-ol + NAD+ <=> trans-3-Chloroallyl aldehyde + NADH + H+ (R05233, EC 1.1.1.1). Catalysed by S-(hydroxymethyl)glutathione dehydrogenase / alcohol dehydrogenase: SY85_15740.
* trans-3-Chloroallyl aldehyde <=> trans-3-Chloroacrylic acid. trans-3-Chloroallyl aldehyde + H2O <=> trans-3-Chloroacrylic acid + 2 H+ (R05237, EC 1.2.1.3). Catalysed by aldehyde dehydrogenase (NAD+): SY85_18635.
* cis-3-Chloro-2-propene-1-ol <=> cis-3-Chloroallyl aldehyde. cis-3-Chloro-2-propene-1-ol + NAD+ <=> cis-3-Chloroallyl aldehyde + NADH + H+ (R05234, EC 1.1.1.1). Catalysed by S-(hydroxymethyl)glutathione dehydrogenase / alcohol dehydrogenase: SY85_15740.
* cis-3-Chloroallyl aldehyde <=> cis-3-Chloroacrylic acid. cis-3-Chloroallyl aldehyde + H2O <=> cis-3-Chloroacrylic acid + 2 H+ (R05238, EC 1.2.1.3). Catalysed by aldehyde dehydrogenase (NAD+): SY85_18635.
* 3-Vinylcatechol <=> 2-Hydroxy-6-oxoocta-2,4,7-trienoate. 3-Vinylcatechol + Oxygen <=> 2-Hydroxy-6-oxoocta-2,4,7-trienoate (R05404, EC 1.13.11.2). Catalysed by catechol 2,3-dioxygenase: SY85_03885.
* Benzoylacetyl-CoA <=> Benzoyl-CoA. Benzoylacetyl-CoA + CoA <=> Benzoyl-CoA + Acetyl-CoA (R05506, EC 2.3.1.16). Catalysed by acetyl-CoA acyltransferase: SY85_21160.
* 4-Chlorocatechol <=> 5-Chloro-2-hydroxymuconic semialdehyde. 4-Chlorocatechol + Oxygen <=> 5-Chloro-2-hydroxymuconic semialdehyde (R05406, EC 1.13.11.2). Catalysed by catechol 2,3-dioxygenase: SY85_03885.
* D-Mannonate <=> 2-Dehydro-3-deoxy-D-gluconate. D-Mannonate <=> 2-Dehydro-3-deoxy-D-gluconate + H2O (R05606, EC 4.2.1.8). Catalysed by mannonate dehydratase: SY85_03145.
* 1-Hydroxymethylnaphthalene <=> 1-Naphthaldehyde. 1-Hydroxymethylnaphthalene + NAD+ <=> 1-Naphthaldehyde + NADH + H+ (R06917, EC 1.1.1.1). Catalysed by S-(hydroxymethyl)glutathione dehydrogenase / alcohol dehydrogenase: SY85_15740.
* (2-Naphthyl)methanol <=> 2-Naphthaldehyde. (2-Naphthyl)methanol + NAD+ <=> 2-Naphthaldehyde + NADH + H+ (R06927, EC 1.1.1.1). Catalysed by S-(hydroxymethyl)glutathione dehydrogenase / alcohol dehydrogenase: SY85_15740.
* Links (R)-(+)-Citronellal and Citronellate. (R)-(+)-Citronellal + NAD+ + H2O <=> Citronellate + NADH + H+ (R08087, EC 1.2.1.-). Catalysed by citronellol/citronellal dehydrogenase: SY85_16965.
* Links (S)-(-)-Citronellal and Citronellate. (S)-(-)-Citronellal + NAD+ + H2O <=> Citronellate + NADH + H+ (R08096, EC 1.2.1.-). Catalysed by citronellol/citronellal dehydrogenase: SY85_16965.
* L-Fucono-1,5-lactone <=> L-Fuconate. L-Fucono-1,5-lactone + H2O <=> L-Fuconate (R10689, EC 3.1.1.120). Catalysed by L-fucono-1,5-lactonase: SY85_13660.
* L-Fuconate <=> 2-Dehydro-3-deoxy-L-fuconate. L-Fuconate <=> 2-Dehydro-3-deoxy-L-fuconate + H2O (R03688, EC 4.2.1.68). Catalysed by L-fuconate dehydratase: SY85_13620.
* Links beta-Citronellol and (R)-(+)-Citronellal. beta-Citronellol + NAD+ <=> (R)-(+)-Citronellal + NADH + H+ (R10125, EC 1.1.1.-). Catalysed by citronellol/citronellal dehydrogenase: SY85_16965.
* Links (-)-Citronellol and (S)-(-)-Citronellal. (-)-Citronellol + NAD+ <=> (S)-(-)-Citronellal + NADH + H+ (R10126, EC 1.1.1.-). Catalysed by citronellol/citronellal dehydrogenase: SY85_16965.
* beta-L-Fucopyranose <=> L-Fucono-1,5-lactone. beta-L-Fucopyranose + NADP+ <=> L-Fucono-1,5-lactone + NADPH + H+ (R13105, EC 1.1.1.435). Catalysed by L-fucose dehydrogenase: SY85_13655.
* 3,24-Dioxocholest-4-en-26-oyl-CoA <=> 3-Oxochol-4-en-24-oyl-CoA. 3,24-Dioxocholest-4-en-26-oyl-CoA + CoA <=> 3-Oxochol-4-en-24-oyl-CoA + Propanoyl-CoA (R13467, EC 2.3.1.16). Catalysed by acetyl-CoA acyltransferase: SY85_21160.
* 3,22-Dioxochol-4-en-24-oyl-CoA <=> 3-Oxopregnene-20-carboxyl-CoA. 3,22-Dioxochol-4-en-24-oyl-CoA + CoA <=> 3-Oxopregnene-20-carboxyl-CoA + Acetyl-CoA (R13471, EC 2.3.1.16). Catalysed by acetyl-CoA acyltransferase: SY85_21160.
* 3-[(3aS,4S,5R,7aS)-5-Hydroxy-7a-methyl-1-oxooctahydro-1H-inden-4-yl]-3-oxopropanoyl-CoA <=> (3aS,4S,5R,7aS)-5-Hydroxy-7a-methyl-1-oxooctahydro-1H-indene-4-carboxyl-CoA + Acetyl-CoA. 3-[(3aS,4S,5R,7aS)-5-Hydroxy-7a-methyl-1-oxooctahydro-1H-inden-4-yl]-3-oxopropanoyl-CoA + CoA <=> (3aS,4S,5R,7aS)-5-Hydroxy-7a-methyl-1-oxooctahydro-1H-indene-4-carboxyl-CoA + Acetyl-CoA (R13479, EC 2.3.1.16). Catalysed by acetyl-CoA acyltransferase: SY85_21160.
* 9-Carboxy-6-methyl-3,7-dioxononanoyl-CoA <=> 7-Carboxy-4-methyl-5-oxoheptanoyl-CoA. 9-Carboxy-6-methyl-3,7-dioxononanoyl-CoA + CoA <=> 7-Carboxy-4-methyl-5-oxoheptanoyl-CoA + Acetyl-CoA (R13483, EC 2.3.1.16). Catalysed by acetyl-CoA acyltransferase: SY85_21160.

## Other genes on the map
* SY85_03640: 5-keto-4-deoxyuronate isomerase [K01815; EC 5.3.1.17]
* SY85_07875: alkanesulfonate monooxygenase [K17228; EC 1.14.14.35]
* SY85_01270: cupin [K26933; EC 4.2.99.25]
* SY85_05155: cupin [K26933; EC 4.2.99.25]

## Modules complete in this genome
* Pentose phosphate pathway (Pentose phosphate cycle) (M00004)
* Pentose phosphate pathway, oxidative phase, glucose-6P => ribulose-5P (M00006)
* Pentose phosphate pathway, non-oxidative phase, fructose-6P => ribose-5P (M00007)
* Galacturonate degradation, bacteria, galacturonate => pyruvate + glyceraldehyde-3P (M00631)
* CAM (Crassulacean acid metabolism), dark (M00168)

## Related pathways
* Glycolysis / Gluconeogenesis; Citrate cycle (TCA cycle); Pentose phosphate pathway; Fructose and mannose metabolism; Ascorbate and aldarate metabolism; Purine metabolism; Glycine, serine and threonine metabolism; Lysine biosynthesis; Lysine degradation; Tyrosine metabolism; Phenylalanine metabolism; Chlorocyclohexane and chlorobenzene degradation; Benzoate degradation; Fluorobenzoate degradation; Inositol phosphate metabolism; Pyruvate metabolism; Xylene degradation; Toluene degradation; Chloroalkane and chloroalkene degradation; Naphthalene degradation; Aminobenzoate degradation; Glyoxylate and dicarboxylate metabolism; Styrene degradation; Methane metabolism; Carbon fixation by Calvin cycle; Other carbon fixation pathways; Vitamin B6 metabolism; Nicotinate and nicotinamide metabolism; Pinene, camphor and geraniol degradation; Nitrogen metabolism; Sulfur metabolism; Caprolactam degradation
